Nicotinate and nicotinamide metabolism in [Ruminococcus] lactaris
Subsystem of Ruminococcus_lactaris (ChildrenGutMicrobialGEMs), a genome-scale metabolic model of [Ruminococcus] lactaris. It holds 10 reactions.

1. L-aspartate oxidase (rxn00338), EC 1.4.3.16
   L-Aspartate + O2 → H+ + Iminoaspartate + H2O2  (cyrosol)

2. quinolinate synthase (rxn02988), EC 2.5.1.72
   Iminoaspartate + Glycerone-phosphate → H+ + 2 H2O + Phosphate + Quinolinate  (cyrosol)

3. Nicotinate-nucleotide:pyrophosphate phosphoribosyltransferase (rxn02402), EC 2.4.2.19
   2 H+ + Quinolinate + PRPP → CO2 + PPi + Nicotinate ribonucleotide  (cyrosol)

4. ATP:nicotinamide-nucleotide adenylyltransferase (rxn02155), EC 2.7.7.1
   ATP + Nicotinate ribonucleotide ⇌ PPi + Deamido-NAD  (cyrosol)

5. Deamino-NAD+:ammonia ligase (AMP-forming) (rxn00138), EC 6.3.1.5
   ATP + NH3 + Deamido-NAD → PPi + NAD + AMP  (cyrosol)

6. Deamido-NAD+:L-glutamine amido-ligase (AMP-forming) (rxn00190), EC 6.3.5.1
   ATP + H2O + L-Glutamine + Deamido-NAD → PPi + NAD + L-Glutamate + AMP  (cyrosol)

7. Nicotinate D-ribonucleotide:pyrophosphate phosphoribosyltransferase (rxn01265), EC 2.4.2.11
   PPi + Nicotinate ribonucleotide ⇌ H+ + Niacin + PRPP  (cyrosol)

8. Nicotinate D-ribonucleoside:orthophosphate ribosyltransferase (rxn01647), EC 2.4.2.1
   Phosphate + Nicotinate D-ribonucleoside ⇌ Niacin + Ribose 1-phosphate  (cyrosol)

9. N-Ribosylnicotinamide:orthophosphate ribosyltransferase (rxn01646), EC 2.4.2.1
   Phosphate + N-Ribosylnicotinamide ⇌ Ribose 1-phosphate + Nicotinamide  (cyrosol)

10. ATP:NAD+ 2'-phosphotransferase (rxn00077), EC 2.7.1.23
   ATP + NAD ⇌ ADP + NADP  (cyrosol)